Porphyrin and chlorophyll metabolism in an organism or community that the file does not name
Subsystem of bin6_SPAdes_re-assembly_contigs.fa_assembly.RAST.mdl (vicru93/Community-scale-metabolic-modelling-in-AD), a genome-scale metabolic model of an organism or community that the file does not name. It holds 15 reactions.
The model file names no subsystems; reactions are grouped by the subsystem or pathway that their identifiers have in BiGG, VMH, KEGG or MetaCyc, so a group may be only a fragment of its pathway.

1. 5-aminolevulinate hydro-lyase (adding 5-aminolevulinate and cyclizing; porphobilinogen-forming) (rxn00029_c0), EC 4.2.1.24
   2 5-Aminolevulinate => 2 H2O + H+ + Porphobilinogen  (cytosol)

2. porphobilinogen:(4-[2-carboxyethyl]-3-[carboxymethyl]pyrrol-2-yl)methyltransferase (hydrolysing) (rxn00060_c0), EC 2.5.1.61, 4.3.1.8
   4 Porphobilinogen + H2O => Hydroxymethylbilane + 4 NH3  (cytosol)

3. Hydroxymethylbilane hydro-lyase(cyclizing) (rxn02264_c0), EC 4.2.1.75
   Hydroxymethylbilane => UroporphyrinogenIII + H2O  (cytosol)

4. S-Adenosyl-L-methionine:uroporphyrin-III C-methyltransferase (rxn02287_c0), EC 2.1.1.107
   2 S-Adenosyl-L-methionine + UroporphyrinogenIII => 2 S-Adenosyl-homocysteine + H+ + Precorrin 2  (cytosol)

5. S-Adenosyl-L-methionine:uroporphyrin-III C-methyltransferase (rxn02774_c0), EC 1.3.1.76
   Precorrin 2 + NAD => Sirohydrochlorin + NADH + 2 H+  (cytosol)

6. S-Adenosyl-L-methionine:uroporphyrin-III C-methyltransferase (rxn02056_c0), EC 4.99.1.4
   Sirohydrochlorin + Fe2+ => 2 H+ + Siroheme  (cytosol)

7. Uroporphyrinogen-III carboxy-lyase (rxn02288_c0), EC 4.1.1.37
   4 H+ + UroporphyrinogenIII => 4 CO2 + CoproporphyrinogenIII  (cytosol)

8. coproporphyrinogen-III:S-adenosyl-L-methionine oxidoreductase(decarboxylating) (rxn04704_c0), EC 1.3.98.3, 1.3.99.22
   CoproporphyrinogenIII + 2 S-Adenosyl-L-methionine => 2 CO2 + 2 L-Methionine + ProtoporphyrinogenIX + 2 5'-Deoxyadenosine  (cytosol)

9. ATP:cobinamide Cobeta-adenosyltransferase (rxn05029_c0), EC 2.5.1.17
   ATP + H+ + Cobinamide => Triphosphate + Adenosyl cobinamide  (cytosol)

10. Adenosyl cobinamide kinase (rxn03536_c0), EC 2.7.1.156
   Adenosyl cobinamide + ATP => Adenosyl cobinamide phosphate + ADP + H+  (cytosol)

11. Adenosyl cobinamide phosphate guanyltransferase (rxn03537_c0), EC 2.7.7.62
   GTP + Adenosyl cobinamide phosphate => Adenosylcobinamide-GDP + PPi + H+  (cytosol)

12. Adenosylcobalamin 5'-phosphate synthase (rxn03538_c0), EC 2.7.8.26
   alpha-Ribazole + Adenosylcobinamide-GDP => H+ + GMP + Calomide  (cytosol)

13. Nicotinate-nucleotide:dimethylbenzimidazole phospho-D-ribosyltransferase (rxn02897_c0), EC 2.4.2.21
   Nicotinate ribonucleotide + Dimethylbenzimidazole => H+ + Niacin + alpha-Ribazole 5'-phosphate  (cytosol)

14. alpha-ribazole 5-phosphate phosphatase (rxn03150_c0), EC 3.1.3.73
   alpha-Ribazole 5'-phosphate + H2O => alpha-Ribazole + Phosphate  (cytosol)

15. protoheme ferro-lyase (protoporphyrin-forming) (rxn00224_c0), EC 4.99.1.1
   Protoporphyrin + Fe2+ => Heme + 2 H+  (cytosol)